One subsystem of Results_151012_ethanol_0.25_iMM904_NADcorrected_1127_FTHFLm (tlawrence3/Tasmanian-Devil), a genome-scale metabolic model of Saccharomyces cerevisiae S288C: 6 reactions and 7 genes.
The model file names no subsystems; reactions are grouped by the subsystem or pathway that their identifiers have in BiGG, VMH, KEGG or MetaCyc, so a group may be only a fragment of its pathway.

reaction | equation | compartment | EC | gene rule | PMID
Isocitrate lyase | Isocitrate → Glyoxylate + Succinate | cytosol | 4.1.3.1 | ICL1 [YER065C] | -
Malate synthase | Acetyl_CoA + Glyoxylate + H2O → Coenzyme_A + H + L_Malate | cytosol | 2.3.3.9 | DAL7 [YIR031C] or MLS1 [YNL117W] | -
2 methylcitrate synthase | H2O + Oxaloacetate + Propanoyl_CoA → 2_Methylcitrate + Coenzyme_A + H | mitochondrion | 2.3.3.5 | CIT3 [YPR001W] | -
Aconitase  mitochondrial | 2_Methylcitrate ⇌ methylisocitrate | mitochondrion | - | PDH1 [YPR002W] | -
Methylisocitrate lyase | methylisocitrate → Pyruvate + Succinate | mitochondrion | 4.1.3.30 | ICL2 [YPR006C] | -
Phosphoenolpyruvate carboxykinase | ATP + Oxaloacetate → ADP + CO2 + Phosphoenolpyruvate | cytosol | 4.1.1.49 | PCK1 [YKR097W] | -

Subsystem: Anaplerotic Reactions